# Pinene, camphor and geraniol degradation - Geobacillus sp. Y412MC61
KEGG pathway gyc00907
Organism: Geobacillus sp. Y412MC61 (Prokaryotes > Bacteria > Bacilli > Geobacillus)
Projected from a reference pathway through KEGG orthologs, so not all of it need apply to this organism.
Class: Metabolism > Metabolism of terpenoids and polyketides

Reactions
  3-Hydroxy-3-(4-methylpent-3-en-1-yl)glutaryl-CoA => 7-Methyl-3-oxo-6-octenoyl-CoA. 3-Hydroxy-3-(4-methylpent-3-en-1-yl)glutaryl-CoA <=> 7-Methyl-3-oxo-6-octenoyl-CoA + Acetate (R08090, EC 4.1.3.4). Catalysed by hydroxymethylglutaryl-CoA lyase: GYMC61_2443, GYMC61_3564.
  7-Methyl-3-oxo-6-octenoyl-CoA => 5-Methylhex-4-enoyl-CoA. 7-Methyl-3-oxo-6-octenoyl-CoA + CoA <=> 5-Methylhex-4-enoyl-CoA + Acetyl-CoA (R08091, EC 2.3.1.16). Catalysed by acetyl-CoA acyltransferase: GYMC61_0739, GYMC61_2110, GYMC61_3087.
  (2E)-5-Methylhexa-2,4-dienoyl-CoA => 3-Hydroxy-5-methylhex-4-enoyl-CoA. (2E)-5-Methylhexa-2,4-dienoyl-CoA + H2O <=> 3-Hydroxy-5-methylhex-4-enoyl-CoA (R08093, EC 4.2.1.17). Catalysed by enoyl-CoA hydratase: GYMC61_2864.
  5-Methyl-3-oxo-4-hexenoyl-CoA => 3-Methylcrotonyl-CoA. 5-Methyl-3-oxo-4-hexenoyl-CoA + CoA <=> 3-Methylcrotonyl-CoA + Acetyl-CoA (R08095, EC 2.3.1.16). Catalysed by acetyl-CoA acyltransferase: GYMC61_0739, GYMC61_2110, GYMC61_3087.
  cis-2-Methyl-5-isopropylhexa-2,5-dienoyl-CoA => 3-Hydroxy-2,6-dimethyl-5-methylene-heptanoyl-CoA. cis-2-Methyl-5-isopropylhexa-2,5-dienoyl-CoA + H2O <=> 3-Hydroxy-2,6-dimethyl-5-methylene-heptanoyl-CoA (R06411, EC 4.2.1.17). Catalysed by enoyl-CoA hydratase: GYMC61_2864.
  trans-2-Methyl-5-isopropylhexa-2,5-dienoyl-CoA => 3-Hydroxy-2,6-dimethyl-5-methylene-heptanoyl-CoA. trans-2-Methyl-5-isopropylhexa-2,5-dienoyl-CoA + H2O <=> 3-Hydroxy-2,6-dimethyl-5-methylene-heptanoyl-CoA (R06412, EC 4.2.1.17). Catalysed by enoyl-CoA hydratase: GYMC61_2864.
